Phosphatidylcholine Biosynthesis PC(22:5(4Z,7Z,10Z,13Z,16Z)/18:3(9Z,12Z,15Z)) (SMP0150415, PW152084)

Organism: Bos taurus
Category: Metabolite Pathway / Metabolic
Propagated by homology from SMP0014921

Reactions among these elements:
1. Ethanolamine + Adenosine triphosphate => O-Phosphoethanolamine + Adenosine diphosphate + Hydrogen Ion; catalysed by Choline/ethanolamine kinase
2. Cytidine triphosphate + O-Phosphoethanolamine => Pyrophosphate + CDP-ethanolamine; catalysed by Ethanolamine-phosphate cytidylyltransferase (PCYT2)
3. CDP-ethanolamine + DG(22:5(4Z,7Z,10Z,13Z,16Z)/18:3(9Z,12Z,15Z)/0:0) => Cytidine monophosphate + PE(22:5(4Z,7Z,10Z,13Z,16Z)/18:3(9Z,12Z,15Z)); catalysed by Choline/ethanolaminephosphotransferase
4. S-Adenosylmethionine + PE(22:5(4Z,7Z,10Z,13Z,16Z)/18:3(9Z,12Z,15Z)) => S-Adenosylhomocysteine + PE-NMe(22:5(4Z,7Z,10Z,13Z,16Z)/18:3(9Z,12Z,15Z)); catalysed by Phosphatidylethanolamine N-methyltransferase
5. PE-NMe(22:5(4Z,7Z,10Z,13Z,16Z)/18:3(9Z,12Z,15Z)) + S-Adenosylmethionine => PE-NMe2(22:5(4Z,7Z,10Z,13Z,16Z)/18:3(9Z,12Z,15Z)) + S-Adenosylhomocysteine; catalysed by Phosphatidylethanolamine N-methyltransferase
6. S-Adenosylmethionine + PE-NMe2(22:5(4Z,7Z,10Z,13Z,16Z)/18:3(9Z,12Z,15Z)) => S-Adenosylhomocysteine + PC(22:5(4Z,7Z,10Z,13Z,16Z)/18:3(9Z,12Z,15Z)); catalysed by Phosphatidylethanolamine N-methyltransferase
7. Choline + Adenosine triphosphate => Phosphorylcholine + Adenosine diphosphate; catalysed by Choline/ethanolamine kinase
8. Phosphorylcholine + Cytidine triphosphate + Hydrogen Ion => CDP-Choline + Pyrophosphate; catalysed by Choline-phosphate cytidylyltransferase (PCYT2)
9. CDP-Choline + DG(22:5(4Z,7Z,10Z,13Z,16Z)/18:3(9Z,12Z,15Z)/0:0) => Cytidine monophosphate + Hydrogen Ion + PC(22:5(4Z,7Z,10Z,13Z,16Z)/18:3(9Z,12Z,15Z)); catalysed by Choline/ethanolaminephosphotransferase
10. Phosphorylcholine => CDP-Choline; catalysed by Choline-phosphate cytidylyltransferase A (PCYT2)
11. PS(22:5(4Z,7Z,10Z,13Z,16Z)/18:3(9Z,12Z,15Z)) => PE(22:5(4Z,7Z,10Z,13Z,16Z)/18:3(9Z,12Z,15Z)) + Carbon dioxide; catalysed by Phosphatidylserine decarboxylase

Proteins:
Ethanolamine-phosphate cytidylyltransferase (PCYT2, Q5EA75); Phosphatidylethanolamine N-methyltransferase (PEMT, Q7YRH6); Choline-phosphate cytidylyltransferase; Choline/ethanolamine kinase; Choline/EthanolaminePhosphoTransferase

Genes in the diagram:
CHKA, CHPT1

Metabolites:
Adenosine diphosphate; Adenosine triphosphate; Carbon dioxide; CDP-Choline; CDP-ethanolamine; Choline; Cytidine monophosphate; Cytidine triphosphate; DG(22:5(4Z,7Z,10Z,13Z,16Z)/18:3(9Z,12Z,15Z)/0:0); Ethanolamine; Hydrogen Ion; O-Phosphoethanolamine; PC(22:5(4Z,7Z,10Z,13Z,16Z)/18:3(9Z,12Z,15Z)); PE(22:5(4Z,7Z,10Z,13Z,16Z)/18:3(9Z,12Z,15Z)); PE-NMe(22:5(4Z,7Z,10Z,13Z,16Z)/18:3(9Z,12Z,15Z)); PE-NMe2(22:5(4Z,7Z,10Z,13Z,16Z)/18:3(9Z,12Z,15Z)); Phosphorylcholine; PS(22:5(4Z,7Z,10Z,13Z,16Z)/18:3(9Z,12Z,15Z)); Pyrophosphate; S-Adenosylhomocysteine; S-Adenosylmethionine

Summary:
Phosphatidylcholines (PC) are a class of phospholipids that incorporate a phosphocholine headgroup into a diacylglycerol backbone. They are the most abundant phospholipid in eukaryotic cell membranes and has both structural and signalling roles. In eukaryotes, there exist two phosphatidylcholine biosynthesis pathways: the Kennedy pathway and the methylation pathway. The Kennedy pathway begins with the direct phosphorylation of free choline into phosphocholine followed by conversion into CDP-choline and subsequently phosphatidylcholine. It is the major synthesis route in animals. The methylation pathway involves the 3 successive methylations of phosphatidylethanolamine to form phosphatidylcholine. The first reaction of the Kennedy pathway involves the cytosol-localized enzyme choline/ethanolamine kinase catalyzing the conversion of choline into phosphocholine. Second, choline-phosphate cytidylyltransferase, localized to the endoplasmic reticulum membrane, catalyzes the conversion of phosphocholine to CDP-choline. Last, choline/ethanolaminephosphotransferase catalyzes phosphatidylcholine biosynthesis from CDP-choline. It requires either magnesium or manganese ions as cofactors. A parallel Kennedy pathway forms phosphatidylethanolamine from ethanolamine - the only difference being a different enzyme, ethanolamine-phosphate cytidylyltransferase, catalyzing the second step. Phosphatidylethanolamine is also synthesized from phosphatidylserine in the mitochondrial membrane by phosphatidylserine decarboxylase. Phosphatidylethanolamine funnels into the methylation pathway in which phosphatidylethanolamine N-methyltransferase (PEMT) then catalyzes three sequential N-methylation steps to convert phosphatidylethanolamine to phosphatidylcholine. PEMT uses S-adenosyl-L-methionine as a methyl donor.

References:
PMID 16305752, PMID 19393038, PMID 6859873